L-valine degradation I in an organism or community that the file does not name
Subsystem of SGB_021 (petemeng/metagenomics-best-practices), a genome-scale metabolic model of an organism or community that the file does not name. It holds 6 reactions and 3 genes.

1. 2-Methyl-3-oxopropanoate:NAD+ oxidoreductase (CoA-propanoylating) (rxn00671_c0), EC 1.2.1.27
   NAD + CoA + 3-Oxo-2-methylpropanoate -> CO2 + NADH + Propionyl-CoA  (cytosol)
   Genes: SGB_021__k141_1197_15 or SGB_021__k141_45155_50

2. L-Leucine:2-oxoglutarate aminotransferase (rxn00806_c0), EC 2.6.1.6, 2.6.1.42
   2-Oxoglutarate + L-Leucine <-> L-Glutamate + 4MOP  (cytosol)
   Genes: SGB_021__k141_32113_2

3. L-Valine:2-oxoglutarate aminotransferase (rxn00903_c0), EC 2.6.1.6, 2.6.1.42
   2-Oxoglutarate + L-Valine <-> L-Glutamate + 3-Methyl-2-oxobutanoate  (cytosol)
   Genes: SGB_021__k141_32113_2

4. L-Isoleucine:2-oxoglutarate aminotransferase (rxn01575_c0), EC 2.6.1.6, 2.6.1.42
   2-Oxoglutarate + L-Isoleucine <-> L-Glutamate + 3MOP  (cytosol)
   Genes: SGB_021__k141_32113_2

5. 3-Oxopropanoate:NAD+ oxidoreductase (decarboxylating, CoA-acetylating) (rxn02424_c0), EC 1.2.1.27
   H2O + NAD + CoA + 3-Oxo-2-methylpropanoate -> H+ + NADH + H2CO3 + Propionyl-CoA  (cytosol)
   Genes: SGB_021__k141_1197_15 or SGB_021__k141_45155_50

6. (S)-Methylmalonate semialdehyde:NAD+ oxidoreductase (CoA-propanoylating) (rxn15094_c0), EC 1.2.1.27
   NAD + CoA + (2S)-2-methyl-3-oxopropanoate -> CO2 + NADH + Propionyl-CoA  (cytosol)
   Genes: SGB_021__k141_1197_15 or SGB_021__k141_45155_50